SRR9222086.asm1 (Gibbons-Lab/2021_microbiome_course_data): Nucleotide Metabolism
Organism: an organism or community that the file does not name
11 reactions and 8 genes.
The model file names no subsystems; reactions are grouped by the subsystem or pathway that their identifiers have in BiGG, VMH, KEGG or MetaCyc, so a group may be only a fragment of its pathway.

1. Adenylate kinase (Inorganic triphosphate) (ADK2), EC 2.7.4.3
   AMP + Inorganic triphosphate <=> ADP + Diphosphate  (cytosol)
   Genes: k141_37_15

2. Adenylate kinase (Inorganic triphosphate) (ADK2_1)
   AMP + Inorganic triphosphate <=> ADP + Diphosphate  (cytosol)
   Genes: k141_37_15

3. NCAIR synthetase and NCAIR mutase (AIRC4)
   5-amino-1-(5-phospho-D-ribosyl)imidazole + ATP + Bicarbonate => 5-amino-1-(5-phospho-D-ribosyl)imidazole-4-carboxylate + ADP + H+ + Phosphate  (cytosol)
   Genes: k141_190_35 and k141_190_36

4. CTP synthase  NH3 (CTPS1), EC 6.3.4.2
   ATP + Ammonium + UTP => ADP + CTP + 2 H+ + Phosphate  (cytosol)
   Genes: k141_7_28

5. Dihydoorotic acid dehydrogenase NAD (DHORD6)
   (S)-Dihydroorotate + NAD+ => H+ + NADH + Orotate  (cytosol)
   Genes: k141_83_19

6. Deoxyuridine kinase (ATP:Deoxyuridine) (DURIK1_1)
   ATP + Deoxyuridine => ADP + DUMP + H+  (cytosol)

7. Glutamyl-tRNA synthetase (GLUTRS_3)
   ATP + L-Glutamate + TRNA (Glu) => AMP + L-Glutamyl-tRNA(Glu) + Diphosphate  (cytosol)
   Genes: k141_190_6

8. 5-Methylcytosine aminohydrolase (MCSNAH), EC 3.5.4.1
   5-Methylcytosine + H2O + H+ => Ammonium + Thymine  (cytosol)
   Genes: k141_72_8

9. Purine-nucleoside phosphorylase (Deoxyguanosine) (PUNP4_1)
   Deoxyguanosine + Phosphate <=> 2-Deoxy-D-ribose 1-phosphate + Guanine  (cytosol)

10. UTP uridine 5'-phosphotransferase (UDUPP)
   Uridine + UTP => UDP + UMP + H+  (cytosol)

11. ITP cytidine 5'-phosphotransferase (UUPP)
   Cytidine + ITP => CMP + IDP + H+  (cytosol)
   Genes: k141_216_37